One subsystem of Path2Models BMID000000141422, a genome-scale metabolic model of Acidovorax ebreus (strain TPSY): 3 reactions and 2 genes.
The model assigns no subsystems; reactions are grouped by the KEGG pathway of their KEGG reaction, so a group may be only a fragment of its pathway. Arrows are two-way because the pipeline did not curate directions.

1. salicylate,NADH:oxygen oxidoreductase (1-hydroxylating, decarboxylating), EC 1.14.13.1
   2 H(+) + NADH(2-) + salicylate + dioxygen ⇌ CO(2) + catechol + H2O + NAD(+)  (intracellular)
   Genes: Dtpsy_1067

2. 1-hydroxy-2-naphthoate,NADH:oxygen oxidoreductase (2-hydroxylating, decarboxylating), EC 1.14.13.1, 1.14.13.135
   2 H(+) + NADH(2-) + 1-hydroxy-2-naphthoate + dioxygen ⇌ CO(2) + H2O + NAD(+) + naphthalene-1,2-diol  (intracellular)
   Genes: Dtpsy_1067

3. R07687, EC 1.14.-.-
   2 H(+) + dioxygen + acene + 2 e(-) ⇌ Anthracene-9,10-dihydrodiol  (intracellular)
   Genes: Dtpsy_2579

Genes: Dtpsy_1067, Dtpsy_2579

Subsystem: Polycyclic aromatic hydrocarbon degradation